Cardiolipin Biosynthesis CL(i-15:0/i-20:0/i-21:0/i-24:0) (PW615689)

Organism: Bos taurus
Category: Metabolic
Propagated by homology from PW502756

Description
Cardiolipin (CL) is an important component of the inner mitochondrial membrane where it constitutes about 20% of the total lipid composition. It is essential for the optimal function of numerous enzymes that are involved in mitochondrial energy metabolism (Wikipedia). Cardiolipin biosynthesis occurs mainly in the mitochondria, but there also exists an alternative synthesis route for CDP-diacylglycerol that takes place in the endoplasmic reticulum. This second route may supplement this pathway. All membrane-localized enzymes are coloured dark green in the image. First, dihydroxyacetone phosphate (or glycerone phosphate) from glycolysis is used by the cytosolic enzyme glycerol-3-phosphate dehydrogenase [NAD(+)] to synthesize sn-glycerol 3-phosphate. Second, the mitochondrial outer membrane enzyme glycerol-3-phosphate acyltransferase esterifies an acyl-group to the sn-1 position of sn-glycerol 3-phosphate to form 1-acyl-sn-glycerol 3-phosphate (lysophosphatidic acid or LPA). Third, the enzyme 1-acyl-sn-glycerol-3-phosphate acyltransferase converts LPA into phosphatidic acid (PA or 1,2-diacyl-sn-glycerol 3-phosphate) by esterifying an acyl-group to the sn-2 position of the glycerol backbone. PA is then transferred to the inner mitochondrial membrane to continue cardiolipin synthesis. Fourth, magnesium-dependent phosphatidate cytidylyltransferase catalyzes the conversion of PA into CDP-diacylglycerol. Fifth, CDP-diacylglycerol--glycerol-3-phosphate 3-phosphatidyltransferase synthesizes phosphatidylglycerophosphate (PGP). Sixth, phosphatidylglycerophosphatase and protein-tyrosine phosphatase dephosphorylates PGP to form phosphatidylglycerol (PG). Last, cardiolipin synthase catalyzes the synthesis of cardiolipin by transferring a phosphatidyl group from a second CDP-diacylglycerol to PG. It requires a divalent metal cation cofactor.

Proteins
Glycerol-3-phosphate dehydrogenase [NAD(+)], cytoplasmic (GPD1, Q5EA88); Glycerol-3-phosphate dehydrogenase [NAD(+)], cytoplasmic (GPD1, Q2HJE6); Phosphatidate cytidylyltransferase 2 (CDS2, A0JNC1); CDP-diacylglycerol--glycerol-3-phosphate 3-phosphatidyltransferase, mitochondrial (PGS1, Q2KJ28); Glycerol-3-phosphate acyltransferase; 1-Acyl-sn-glycerol-3-phosphate acyltransferase epsilon; Phosphatidylglycerophosphatase and protein-tyrosine phosphatase 1; Cardiolipin synthase

Genes in the diagram
GPAM, AGPAT4, PTPMT1, CRLS1

Metabolites
CDP-DG(i-15:0/i-20:0); CDP-DG(i-21:0/i-24:0); Coenzyme A; Cytidine monophosphate; Cytidine triphosphate; Dihydroxyacetone phosphate; Glycerol 3-phosphate; Hydrogen Ion; Isoeicosanoyl-CoA; Isopentadecanoyl-CoA; LysoPA(i-15:0/0:0); NAD; NADH; PG(16:0/16:0); Phosphate; Pyrophosphate; Water

Reactions among these elements
1. Dihydroxyacetone phosphate + NADH => Glycerol 3-phosphate + NAD; catalyst: Glycerol-3-phosphate dehydrogenase [NAD(+)], cytoplasmic (GPD1)
2. Isopentadecanoyl-CoA + Glycerol 3-phosphate => Coenzyme A + LysoPA(i-15:0/0:0); catalyst: Glycerol-3-phosphate acyltransferase